Alanine, aspartate and glutamate metabolism in Firmicutes bacterium CAG:65_45_313
Subsystem of 1897036.0 (lanl/friendlyNets), a genome-scale metabolic model of Firmicutes bacterium CAG:65_45_313. It holds 10 reactions and 21 genes.
The model file names no subsystems; reactions are grouped by the subsystem or pathway that their identifiers have in BiGG, VMH, KEGG or MetaCyc, so a group may be only a fragment of its pathway.

1. L-Aspartate:ammonia ligase (AMP-forming) (rxn00340_c0), EC 6.3.1.1, 6.3.5.4
   ATP + NH3 + L-Aspartate -> L-Asparagine + PPi + AMP + 2 H+  (cytosol)
   Genes: OLA54579.1

2. Carbon-dioxide:ammonia ligase (ADP-forming,carbamate-phosphorylating) (rxn00113_c0), EC 6.3.4.16, 6.3.4.16-
   H2O + 2 ATP + CO2 + NH3 -> Carbamoylphosphate + 2 ADP + Phosphate + 3 H+  (cytosol)
   Genes: OLA54313.1

3. L-Citrulline:L-aspartate ligase (AMP-forming) (rxn01434_c0), EC 6.3.4.5
   Citrulline + ATP + L-Aspartate -> PPi + AMP + 2 H+ + L-Argininosuccinate  (cytosol)
   Genes: OLA52449.1

4. 2-(Nomega-L-arginino)succinate arginine-lyase (fumarate-forming) (rxn00802_c0), EC 4.3.2.1
   L-Argininosuccinate <-> L-Arginine + Fumarate  (cytosol)
   Genes: OLA55212.1

5. L-glutamine:D-fructose-6-phosphate isomerase (deaminating) (rxn00555_c0), EC 2.6.1.16
   L-Glutamine + D-fructose-6-phosphate <-> L-Glutamate + D-Glucosamine phosphate  (cytosol)
   Genes: OLA48711.1

6. L-Glutamate:ammonia ligase (ADP-forming) (rxn00187_c0), EC 6.3.1.2
   ATP + NH3 + L-Glutamate -> ADP + Phosphate + L-Glutamine + H+  (cytosol)
   Genes: OLA55585.1 or OLA55586.1 or OLA52642.1

7. L-Glutamine amidohydrolase (rxn00189_c0), EC 3.5.1.2, 3.5.1.38, 6.3.5.4
   H2O + L-Glutamine -> NH3 + L-Glutamate  (cytosol)
   Genes: OLA54502.1 or OLA54503.1 or OLA56388.1

8. L-Glutamate:NADP+ oxidoreductase (deaminating) (rxn00184_c0), EC 1.4.1.3, 1.4.1.4
   H2O + NADP + L-Glutamate <-> NADPH + NH3 + 2-Oxoglutarate + H+  (cytosol)
   Genes: OLA49597.1 or OLA49328.1 or OLA52414.1 or OLA49638.1 or OLA52415.1

9. L-Aspartate:2-oxoglutarate aminotransferase (rxn00260_c0), EC 2.6.1.1
   2-Oxoglutarate + L-Aspartate <-> L-Glutamate + Oxaloacetate  (cytosol)
   Genes: OLA52433.1 or OLA52883.1 or OLA53817.1 or OLA49619.1 or OLA56275.1 or OLA52883.1

10. L-Glutamate:NADP+ oxidoreductase (transaminating) (rxn00085_c0), EC 1.4.1.13
   NADP + 2 L-Glutamate <-> NADPH + 2-Oxoglutarate + L-Glutamine + H+  (cytosol)
   Genes: OLA52415.1 and (OLA49328.1 or OLA52414.1 or OLA49638.1)

Genes: OLA55212.1, OLA54579.1, OLA48711.1, OLA55585.1, OLA55586.1, OLA52642.1, OLA54313.1, OLA54502.1, OLA54503.1, OLA56388.1, OLA49597.1, OLA49328.1, OLA52414.1, OLA49638.1, OLA52415.1, OLA52433.1, OLA52883.1, OLA53817.1, OLA49619.1, OLA56275.1, OLA52449.1